# Histidine metabolism - Serratia sp. AS13
KEGG pathway sra00340
Organism: Serratia sp. AS13 (Prokaryotes > Bacteria > Enterobacteria > Serratia)
Genes are placed on KEGG's reference pathway by orthology. The organism may not use every step.
Class: Metabolism > Amino acid metabolism

Histidine biosynthesis, PRPP => histidine (module M00026, complete in this genome)
1. 5-Phospho-alpha-D-ribose 1-diphosphate <=> 1-(5-Phospho-D-ribosyl)-ATP. 1-(5-Phospho-D-ribosyl)-ATP + Diphosphate <=> ATP + 5-Phospho-alpha-D-ribose 1-diphosphate (R01071, EC 2.4.2.17). Catalysed by ATP phosphoribosyltransferase: SerAS13_1588.
2. 1-(5-Phospho-D-ribosyl)-ATP => Phosphoribosyl-AMP. 1-(5-Phospho-D-ribosyl)-ATP + H2O <=> Phosphoribosyl-AMP + Diphosphate (R04035, EC 3.6.1.31). Catalysed by phosphoribosyl-AMP cyclohydrolase / phosphoribosyl-ATP pyrophosphohydrolase: SerAS13_1581.
3. Phosphoribosyl-AMP => 5-(5-Phospho-D-ribosylaminoformimino)-1-(5-phosphoribosyl)-imidazole-4-carboxamide. Phosphoribosyl-AMP + H2O <=> 5-(5-Phospho-D-ribosylaminoformimino)-1-(5-phosphoribosyl)-imidazole-4-carboxamide (R04037, EC 3.5.4.19). Catalysed by phosphoribosyl-AMP cyclohydrolase / phosphoribosyl-ATP pyrophosphohydrolase: SerAS13_1581.
4. 5-(5-Phospho-D-ribosylaminoformimino)-1-(5-phosphoribosyl)-imidazole-4-carboxamide <=> N-(5'-Phospho-D-1'-ribulosylformimino)-5-amino-1-(5''-phospho-D-ribosyl)-4-imidazolecarboxamide (R04640, EC 5.3.1.16). Catalysed by phosphoribosylformimino-5-aminoimidazole carboxamide ribotide isomerase: SerAS13_1583.
5. N-(5'-Phospho-D-1'-ribulosylformimino)-5-amino-1-(5''-phospho-D-ribosyl)-4-imidazolecarboxamide => D-erythro-1-(Imidazol-4-yl)glycerol 3-phosphate. N-(5'-Phospho-D-1'-ribulosylformimino)-5-amino-1-(5''-phospho-D-ribosyl)-4-imidazolecarboxamide + L-Glutamine <=> D-erythro-1-(Imidazol-4-yl)glycerol 3-phosphate + 1-(5'-Phosphoribosyl)-5-amino-4-imidazolecarboxamide + L-Glutamate (R04558, EC 4.3.2.10). Catalysed by imidazole glycerol-phosphate synthase subunit HisF: SerAS13_1582; imidazole glycerol-phosphate synthase subunit HisH: SerAS13_1584.
6. D-erythro-1-(Imidazol-4-yl)glycerol 3-phosphate => 3-(Imidazol-4-yl)-2-oxopropyl phosphate. D-erythro-1-(Imidazol-4-yl)glycerol 3-phosphate <=> 3-(Imidazol-4-yl)-2-oxopropyl phosphate + H2O (R03457, EC 4.2.1.19). Catalysed by imidazoleglycerol-phosphate dehydratase / histidinol-phosphatase: SerAS13_1585.
7. 3-(Imidazol-4-yl)-2-oxopropyl phosphate <=> L-Histidinol phosphate. L-Histidinol phosphate + 2-Oxoglutarate <=> 3-(Imidazol-4-yl)-2-oxopropyl phosphate + L-Glutamate (R03243, EC 2.6.1.9). Catalysed by histidinol-phosphate aminotransferase: SerAS13_1586, SerAS13_2024.
8. L-Histidinol phosphate => L-Histidinol. L-Histidinol phosphate + H2O <=> L-Histidinol + Orthophosphate (R03013, EC 3.1.3.15). Catalysed by imidazoleglycerol-phosphate dehydratase / histidinol-phosphatase: SerAS13_1585; histidinol-phosphatase: SerAS13_1597.
9. L-Histidinol => L-Histidinal. L-Histidinol + NAD+ <=> L-Histidinal + NADH + H+ (R03012, EC 1.1.1.23). Catalysed by histidinol dehydrogenase: SerAS13_1587, SerAS13_2031.
10. L-Histidinal => L-Histidine. L-Histidinal + H2O + NAD+ <=> L-Histidine + NADH + H+ (R01163, EC 1.1.1.23). Catalysed by histidinol dehydrogenase: SerAS13_1587, SerAS13_2031.

Histidine degradation, histidine => N-formiminoglutamate => glutamate (module M00045, complete in this genome)
1. L-Histidine => Urocanate. L-Histidine <=> Urocanate + Ammonia (R01168, EC 4.3.1.3). Catalysed by histidine ammonia-lyase: SerAS13_0735, SerAS13_3332.
2. Urocanate => 4-Imidazolone-5-propanoate. 4-Imidazolone-5-propanoate <=> Urocanate + H2O (R02914, EC 4.2.1.49). Catalysed by urocanate hydratase: SerAS13_0736.
3. 4-Imidazolone-5-propanoate => N-Formimino-L-glutamate. 4-Imidazolone-5-propanoate + H2O <=> N-Formimino-L-glutamate (R02288, EC 3.5.2.7). Catalysed by imidazolonepropionase: SerAS13_2017.
4. N-Formimino-L-glutamate => N-Formyl-L-glutamate. N-Formimino-L-glutamate + H2O <=> N-Formyl-L-glutamate + Ammonia (R02286, EC 3.5.3.13). Catalysed by formimidoylglutamate deiminase: SerAS13_2019.
5. N-Formyl-L-glutamate => L-Glutamate. N-Formyl-L-glutamate + H2O <=> Formate + L-Glutamate (R00525, EC 3.5.1.68). Catalysed by N-formylglutamate deformylase: SerAS13_2016.

Further reactions
* L-Glutamate + L-Cysteine => gamma-L-Glutamyl-L-cysteine. ATP + L-Glutamate + L-Cysteine <=> ADP + Orthophosphate + gamma-L-Glutamyl-L-cysteine (R00894, EC 6.3.2.2). Catalysed by glutamate---cysteine ligase: SerAS13_0771.

Modules complete in this genome
* Histidine biosynthesis, PRPP => histidine (M00026)
* Histidine degradation, histidine => N-formiminoglutamate => glutamate (M00045)
